One subsystem of lane121s003964_megahit (franciscozorrilla/soil_auxo), a genome-scale metabolic model of an organism or community that the file does not name: 9 reactions and 10 genes.
The model file names no subsystems; reactions are grouped by the subsystem or pathway that their identifiers have in BiGG, VMH, KEGG or MetaCyc, so a group may be only a fragment of its pathway.

1. D-serine dehydrogenase
   NADP+ + D-Serine <-> 2-Aminomalonate semialdehyde + H+ + NADPH  (cytosol)
   Genes: k141_73_flag_0_multi_308_3876_len_1381611_762

2. L-serine dehydrogenase, EC 1.1.1.276
   NADP+ + L-Serine <-> 2-Aminomalonate semialdehyde + H+ + NADPH  (cytosol)
   Genes: k141_73_flag_0_multi_308_3876_len_1381611_762

3. Glycerate kinase, EC 2.7.1.165, 2.7.1.31
   ATP + (R)-Glycerate -> D-Glycerate 2-phosphate + ADP + H+  (cytosol)
   Genes: k141_73_flag_0_multi_308_3876_len_1381611_1169

4. Phosphoglycerate dehydrogenase, EC 1.1.1.95
   3-Phospho-D-glycerate + NAD+ -> 3-Phosphohydroxypyruvate + H+ + NADH  (cytosol)
   Genes: k141_37_flag_0_multi_311_3333_len_968611_939 or k141_73_flag_0_multi_308_3876_len_1381611_816

5. Phosphoserine transaminase, EC 2.6.1.52
   3-Phosphohydroxypyruvate + L-Glutamate -> 2-Oxoglutarate + O-Phospho-L-serine  (cytosol)
   Genes: k141_37_flag_0_multi_311_3333_len_968611_242

6. Phosphoserine phosphatase (L-serine), EC 3.1.3.3
   H2O + O-Phospho-L-serine -> Phosphate + L-Serine  (cytosol)
   Genes: k141_47_flag_0_multi_340_7504_len_32829_4

7. Glycine hydroxymethyltransferase, reversible, EC 2.1.2.1
   L-Serine + 5,6,7,8-Tetrahydrofolate <-> Glycine + H2O + 5,10-Methylenetetrahydrofolate  (cytosol)
   Genes: k141_77_flag_1_multi_352_9859_len_598219_183

8. L-serine deaminase, EC 4.3.1.15, 4.3.1.17, 4.3.1.19
   L-Serine -> Ammonium + Pyruvate  (cytosol)
   Genes: k141_37_flag_0_multi_311_3333_len_968611_649 and k141_37_flag_0_multi_311_3333_len_968611_650

9. D-serine deaminase, EC 4.3.1.18
   D-Serine -> Ammonium + Pyruvate  (cytosol)
   Genes: k141_73_flag_0_multi_308_3876_len_1381611_1219

Genes: k141_73_flag_0_multi_308_3876_len_1381611_762, k141_77_flag_1_multi_352_9859_len_598219_183, k141_73_flag_0_multi_308_3876_len_1381611_1169, k141_37_flag_0_multi_311_3333_len_968611_939, k141_73_flag_0_multi_308_3876_len_1381611_816, k141_37_flag_0_multi_311_3333_len_968611_242, k141_47_flag_0_multi_340_7504_len_32829_4, k141_73_flag_0_multi_308_3876_len_1381611_1219, k141_37_flag_0_multi_311_3333_len_968611_649, k141_37_flag_0_multi_311_3333_len_968611_650

Subsystem: Glycine and Serine Metabolism